# Cardiolipin Biosynthesis CL(22:6(4Z,7Z,10Z,13Z,16Z,19Z)/14:0/18:4(6Z,9Z,12Z,15Z)/22:5(4Z,7Z,10Z,13Z,16Z)) (SMP0673947)

Organism: Rattus norvegicus
Category: Metabolite Pathway / Metabolic

## Description
Cardiolipin (CL) is an important component of the inner mitochondrial membrane where it constitutes about 20% of the total lipid composition. It is essential for the optimal function of numerous enzymes that are involved in mitochondrial energy metabolism (Wikipedia). Cardiolipin biosynthesis occurs mainly in the mitochondria, but there also exists an alternative synthesis route for CDP-diacylglycerol that takes place in the endoplasmic reticulum. This second route may supplement this pathway. All membrane-localized enzymes are coloured dark green in the image. First, dihydroxyacetone phosphate (or glycerone phosphate) from glycolysis is used by the cytosolic enzyme glycerol-3-phosphate dehydrogenase [NAD(+)] to synthesize sn-glycerol 3-phosphate. Second, the mitochondrial outer membrane enzyme glycerol-3-phosphate acyltransferase esterifies an acyl-group to the sn-1 position of sn-glycerol 3-phosphate to form 1-acyl-sn-glycerol 3-phosphate (lysophosphatidic acid or LPA). Third, the enzyme 1-acyl-sn-glycerol-3-phosphate acyltransferase converts LPA into phosphatidic acid (PA or 1,2-diacyl-sn-glycerol 3-phosphate) by esterifying an acyl-group to the sn-2 position of the glycerol backbone. PA is then transferred to the inner mitochondrial membrane to continue cardiolipin synthesis. Fourth, magnesium-dependent phosphatidate cytidylyltransferase catalyzes the conversion of PA into CDP-diacylglycerol. Fifth, CDP-diacylglycerol--glycerol-3-phosphate 3-phosphatidyltransferase synthesizes phosphatidylglycerophosphate (PGP). Sixth, phosphatidylglycerophosphatase and protein-tyrosine phosphatase dephosphorylates PGP to form phosphatidylglycerol (PG). Last, cardiolipin synthase catalyzes the synthesis of cardiolipin by transferring a phosphatidyl group from a second CDP-diacylglycerol to PG. It requires a divalent metal cation cofactor.

## References
PMID 15057822, PMID 22673903, PMID 15489334, PMID 15632090